# Cationic antimicrobial peptide (CAMP) resistance - Xanthomonas oryzae pv. oryzicola CFBP7342
KEGG pathway xoz01503
Organism: Xanthomonas oryzae pv. oryzicola CFBP7342 (Prokaryotes > Bacteria > other Gammaproteobacteria > Xanthomonas)
Projected from a reference pathway through KEGG orthologs, so not all of it need apply to this organism.
Only part of this genome's gene assignments is listed here.
Class: Human Diseases > Drug resistance: antimicrobial

## Interactions and regulation (reference wiring, genes placed by orthology)
  C18G peptide activates BE73_01885 [phoQ].
  BE73_09315 [acrA] binds BE73_17660 [tolC].
  BE73_07340 [lpxA] activates KDO2-lipid A.

## Genes
  BE73_07340: UDP-N-acetylglucosamine acyltransferase [K00677; EC 2.3.1.129]
  BE73_09935: N-acetylmuramoyl-L-alanine amidase [K01448; EC 3.5.1.28]
  BE73_10280: N-acetylmuramoyl-L-alanine amidase [K01448; EC 3.5.1.28]
  BE73_09315: GntR family transcriptional regulator [K03585]
  BE73_20485: dihydroneopterin aldolase [K03673; EC 1.8.4.15]
  BE73_20490: thiol:disulfide interchange protein [K03673; EC 1.8.4.15]
  BE73_16980: membrane protein [K03760; EC 2.7.8.43]
  BE73_06865: peptidase S1 [K04771; EC 3.4.21.107]
  BE73_01885: ATPase [K07637; EC 2.7.13.3]
  BE73_17660: membrane protein [K12340]
  BE73_07140: membrane protein [K14205; EC 2.3.2.3]
